# 2-Oxocarboxylic acid metabolism - Mixta gaviniae
KEGG pathway pgz01210
Organism: Mixta gaviniae (Prokaryotes > Bacteria > Enterobacteria > Mixta)
Projected from a reference pathway through KEGG orthologs, so not all of it need apply to this organism.
Class: Pathway map

## Valine/isoleucine biosynthesis, pyruvate => valine / 2-oxobutanoate => isoleucine (module M00019, complete in this genome)
(1) Pyruvate => (S)-2-Acetolactate. (S)-2-Acetolactate + CO2 <=> 2 Pyruvate (R00226, EC 2.2.1.6). Catalysed by acetolactate synthase I/II/III large subunit: C2E15_04260, C2E15_20435, C2E15_21130; acetolactate synthase I/III small subunit: C2E15_04265; acetolactate synthase II small subunit: C2E15_20430.
(2) (S)-2-Acetolactate <=> 3-Hydroxy-3-methyl-2-oxobutanoic acid (R05071, EC 1.1.1.86). Catalysed by ketol-acid reductoisomerase: C2E15_20405.
(3) 3-Hydroxy-3-methyl-2-oxobutanoic acid => (R)-2,3-Dihydroxy-3-methylbutanoate. (R)-2,3-Dihydroxy-3-methylbutanoate + NADP+ <=> 3-Hydroxy-3-methyl-2-oxobutanoic acid + NADPH + H+ (R04440, EC 1.1.1.86). Catalysed by ketol-acid reductoisomerase: C2E15_20405.
* Alternative to steps 2-3: (S)-2-Acetolactate => (R)-2,3-Dihydroxy-3-methylbutanoate. (R)-2,3-Dihydroxy-3-methylbutanoate + NADP+ <=> (S)-2-Acetolactate + NADPH + H+ (R04439, EC 1.1.1.86). Catalysed by ketol-acid reductoisomerase: C2E15_20405.
(4) (R)-2,3-Dihydroxy-3-methylbutanoate => 3-Methyl-2-oxobutanoic acid. (R)-2,3-Dihydroxy-3-methylbutanoate <=> 3-Methyl-2-oxobutanoic acid + H2O (R04441, EC 4.2.1.9). Catalysed by dihydroxy-acid dehydratase: C2E15_20420.
(5) 3-Methyl-2-oxobutanoic acid <=> L-Valine. L-Valine + 2-Oxoglutarate <=> 3-Methyl-2-oxobutanoic acid + L-Glutamate (R01214, EC 2.6.1.42). Catalysed by branched-chain amino acid aminotransferase: C2E15_12620, C2E15_20425.
(6) New starting compound: 2-Oxobutanoate => (S)-2-Aceto-2-hydroxybutanoate. Pyruvate + 2-Oxobutanoate <=> (S)-2-Aceto-2-hydroxybutanoate + CO2 (R08648, EC 2.2.1.6). Catalysed by acetolactate synthase I/II/III large subunit: C2E15_04260, C2E15_20435, C2E15_21130; acetolactate synthase I/III small subunit: C2E15_04265; acetolactate synthase II small subunit: C2E15_20430.
(7) (S)-2-Aceto-2-hydroxybutanoate <=> (R)-3-Hydroxy-3-methyl-2-oxopentanoate (R05069, EC 1.1.1.86). Catalysed by ketol-acid reductoisomerase: C2E15_20405.
(8) (R)-3-Hydroxy-3-methyl-2-oxopentanoate => (R)-2,3-Dihydroxy-3-methylpentanoate. (R)-2,3-Dihydroxy-3-methylpentanoate + NADP+ <=> (R)-3-Hydroxy-3-methyl-2-oxopentanoate + NADPH + H+ (R05068, EC 1.1.1.86). Catalysed by ketol-acid reductoisomerase: C2E15_20405.
(9) (R)-2,3-Dihydroxy-3-methylpentanoate => (S)-3-Methyl-2-oxopentanoic acid. (R)-2,3-Dihydroxy-3-methylpentanoate <=> (S)-3-Methyl-2-oxopentanoic acid + H2O (R05070, EC 4.2.1.9). Catalysed by dihydroxy-acid dehydratase: C2E15_20420.
(10) (S)-3-Methyl-2-oxopentanoic acid <=> L-Isoleucine. L-Isoleucine + 2-Oxoglutarate <=> (S)-3-Methyl-2-oxopentanoic acid + L-Glutamate (R02199, EC 2.6.1.42). Catalysed by branched-chain amino acid aminotransferase: C2E15_12620, C2E15_20425.

## Citrate cycle, first carbon oxidation, oxaloacetate => 2-oxoglutarate (module M00010, complete in this genome)
(1) Oxaloacetate + Acetyl-CoA => Citrate. Citrate + CoA <=> Acetyl-CoA + H2O + Oxaloacetate (R00351, EC 2.3.3.1). Catalysed by citrate synthase: gltA (C2E15_06665).
(2) Citrate => Isocitrate. Citrate <=> cis-Aconitate + H2O (R01325, EC 4.2.1.3). Catalysed by aconitate hydratase 2 / 2-methylisocitrate dehydratase: acnB (C2E15_04510); aconitate hydratase A / 2-methylisocitrate dehydratase: acnA (C2E15_11265). Then: Isocitrate <=> cis-Aconitate + H2O (R01900, EC 4.2.1.3). Catalysed by aconitate hydratase 2 / 2-methylisocitrate dehydratase: acnB; aconitate hydratase A / 2-methylisocitrate dehydratase: acnA. Alternatively: Citrate <=> Isocitrate (R01324, EC 4.2.1.3). Catalysed by aconitate hydratase 2 / 2-methylisocitrate dehydratase: acnB; aconitate hydratase A / 2-methylisocitrate dehydratase: acnA.
(3) Isocitrate => 2-Oxoglutarate. Isocitrate + NADP+ <=> Oxalosuccinate + NADPH + H+ (R01899, EC 1.1.1.42). Catalysed by isocitrate dehydrogenase: C2E15_08525. Then: Oxalosuccinate <=> 2-Oxoglutarate + CO2 (R00268, EC 1.1.1.42). Catalysed by isocitrate dehydrogenase: C2E15_08525. Alternatively: Isocitrate + NADP+ <=> 2-Oxoglutarate + CO2 + NADPH + H+ (R00267, EC 1.1.1.42). Catalysed by isocitrate dehydrogenase: C2E15_08525.

## Ornithine biosynthesis, glutamate => ornithine (module M00028, complete in this genome)
(1) L-Glutamate => N-Acetyl-L-glutamate. Acetyl-CoA + L-Glutamate <=> CoA + N-Acetyl-L-glutamate (R00259, EC 2.3.1.1). Catalysed by amino-acid N-acetyltransferase: C2E15_16985.
(2) N-Acetyl-L-glutamate => N-Acetyl-L-glutamate 5-phosphate. ATP + N-Acetyl-L-glutamate <=> ADP + N-Acetyl-L-glutamate 5-phosphate (R02649, EC 2.7.2.8). Catalysed by acetylglutamate kinase: argB (C2E15_20555).
(3) N-Acetyl-L-glutamate 5-phosphate => N-Acetyl-L-glutamate 5-semialdehyde. N-Acetyl-L-glutamate 5-semialdehyde + Orthophosphate + NADP+ <=> N-Acetyl-L-glutamate 5-phosphate + NADPH + H+ (R03443, EC 1.2.1.38). Catalysed by N-acetyl-gamma-glutamyl-phosphate reductase: C2E15_20560.
(4) N-Acetyl-L-glutamate 5-semialdehyde => N-Acetylornithine. N-Acetylornithine + 2-Oxoglutarate <=> N-Acetyl-L-glutamate 5-semialdehyde + L-Glutamate (R02283, EC 2.6.1.11). Catalysed by acetylornithine/N-succinyldiaminopimelate aminotransferase: C2E15_01910.
(5) N-Acetylornithine => L-Ornithine. N-Acetylornithine + H2O <=> Acetate + L-Ornithine (R00669, EC 3.5.1.16). Catalysed by acetylornithine deacetylase: C2E15_20565.

## Leucine biosynthesis, 2-oxoisovalerate => 2-oxoisocaproate (module M00432, complete in this genome)
(1) 3-Methyl-2-oxobutanoic acid + Acetyl-CoA => alpha-Isopropylmalate. alpha-Isopropylmalate + CoA <=> Acetyl-CoA + 3-Methyl-2-oxobutanoic acid + H2O (R01213, EC 2.3.3.13). Catalysed by 2-isopropylmalate synthase: C2E15_04255.
(2) alpha-Isopropylmalate => (2R,3S)-3-Isopropylmalate. alpha-Isopropylmalate <=> 2-Isopropylmaleate + H2O (R03968, EC 4.2.1.33). Catalysed by 3-isopropylmalate/(R)-2-methylmalate dehydratase large subunit: leuC (C2E15_04245); 3-isopropylmalate/(R)-2-methylmalate dehydratase small subunit: leuD (C2E15_04240). Then: (2R,3S)-3-Isopropylmalate <=> 2-Isopropylmaleate + H2O (R04001, EC 4.2.1.33). Catalysed by 3-isopropylmalate/(R)-2-methylmalate dehydratase large subunit: leuC; 3-isopropylmalate/(R)-2-methylmalate dehydratase small subunit: leuD.
(3) (2R,3S)-3-Isopropylmalate => 4-Methyl-2-oxopentanoate. (2R,3S)-3-Isopropylmalate + NAD+ <=> (2S)-2-Isopropyl-3-oxosuccinate + NADH + H+ (R04426, EC 1.1.1.85). Catalysed by 3-isopropylmalate dehydrogenase: leuB (C2E15_04250). Then: 4-Methyl-2-oxopentanoate + CO2 <=> (2S)-2-Isopropyl-3-oxosuccinate (R01652). Non-enzymatic.

## Ectoine biosynthesis, aspartate => ectoine (module M00033, partly present)
(1) L-Aspartate => 4-Phospho-L-aspartate. ATP + L-Aspartate <=> ADP + 4-Phospho-L-aspartate (R00480, EC 2.7.2.4). Catalysed by aspartate kinase: C2E15_19810.
(2) 4-Phospho-L-aspartate => L-Aspartate 4-semialdehyde. L-Aspartate 4-semialdehyde + Orthophosphate + NADP+ <=> 4-Phospho-L-aspartate + NADPH + H+ (R02291, EC 1.2.1.11). Catalysed by aspartate-semialdehyde dehydrogenase: asd (C2E15_01635).
(3) L-Aspartate 4-semialdehyde => L-2,4-Diaminobutanoate. L-Glutamate + L-Aspartate 4-semialdehyde <=> 2-Oxoglutarate + L-2,4-Diaminobutanoate (R06977, EC 2.6.1.76). Catalysed by diaminobutyrate-2-oxoglutarate transaminase: C2E15_19610.
(4) L-2,4-Diaminobutanoate => N(gamma)-Acetyldiaminobutyrate. Reaction R06978. No gene is listed for this step.
(5) N(gamma)-Acetyldiaminobutyrate => Ectoine. Reaction R06979. No gene is listed for this step.

## Isoleucine biosynthesis, pyruvate => 2-oxobutanoate (module M00535, partly present)
(1) Pyruvate => (R)-2-Methylmalate. Reaction R07399. No gene is listed for this step.
(2) (R)-2-Methylmalate => 2-Methylmaleate. (R)-2-Methylmalate <=> 2-Methylmaleate + H2O (R03896, EC 4.2.1.35). Catalysed by 3-isopropylmalate/(R)-2-methylmalate dehydratase large subunit: leuC; 3-isopropylmalate/(R)-2-methylmalate dehydratase small subunit: leuD.
(3) 2-Methylmaleate => D-erythro-3-Methylmalate. 2-Methylmaleate + H2O <=> D-erythro-3-Methylmalate (R03898, EC 4.2.1.35). Catalysed by 3-isopropylmalate/(R)-2-methylmalate dehydratase large subunit: leuC; 3-isopropylmalate/(R)-2-methylmalate dehydratase small subunit: leuD.
(4) D-erythro-3-Methylmalate => 2-Oxobutanoate. 2-Oxobutanoate + CO2 + NADH + H+ <=> D-erythro-3-Methylmalate + NAD+ (R00994, EC 1.1.1.85). Catalysed by 3-isopropylmalate dehydrogenase: leuB.

## Further reactions
* 2-Oxoglutarate <=> L-Glutamate. L-Alanine + 2-Oxoglutarate <=> Pyruvate + L-Glutamate (R00258, EC 2.6.1.2). Catalysed by alanine-synthesizing transaminase: C2E15_14475.
* Links 2-Oxoglutarate + L-Phenylalanine and L-Glutamate + Phenylpyruvate. L-Phenylalanine + 2-Oxoglutarate <=> Phenylpyruvate + L-Glutamate (R00694, EC 2.6.1.1). Catalysed by aspartate aminotransferase: C2E15_07720.
* Links 2-Oxoglutarate + L-Tyrosine and L-Glutamate + 3-(4-Hydroxyphenyl)pyruvate. L-Tyrosine + 2-Oxoglutarate <=> 3-(4-Hydroxyphenyl)pyruvate + L-Glutamate (R00734, EC 2.6.1.1). Catalysed by aspartate aminotransferase: C2E15_07720.
* 2-Oxoglutarate => Succinyl-CoA. 2-Oxoglutarate + CoA + NAD+ <=> Succinyl-CoA + CO2 + NADH + H+ (R08549, EC 1.2.1.105). Catalysed by 2-oxoglutarate dehydrogenase E1 component: C2E15_06690; dihydrolipoyl dehydrogenase: lpdA (C2E15_04465); 2-oxoglutarate dehydrogenase E2 component (dihydrolipoamide succinyltransferase): C2E15_06695.
* 2-Oxoadipate => Glutaryl-CoA. 2-Oxoadipate + CoA + NAD+ <=> Glutaryl-CoA + CO2 + NADH + H+ (R01933, EC 1.2.1.-). Catalysed by dihydrolipoyl dehydrogenase: lpdA; 2-oxoglutarate dehydrogenase E2 component (dihydrolipoamide succinyltransferase): C2E15_06695.
* Pyruvate => Acetyl-CoA. Pyruvate + CoA + NAD+ <=> Acetyl-CoA + CO2 + NADH + H+ (R00209, EC 1.2.1.104). Catalysed by pyruvate dehydrogenase E1 component: aceE (C2E15_04455); dihydrolipoyl dehydrogenase: lpdA; pyruvate dehydrogenase E2 component (dihydrolipoyllysine-residue acetyltransferase): aceF (C2E15_04460).
* (S)-2-Acetolactate => (R)-Acetoin. (S)-2-Acetolactate <=> (R)-Acetoin + CO2 (R02948, EC 4.1.1.5). Catalysed by acetolactate decarboxylase: budA (C2E15_21135).
* 3-Methyl-2-oxobutanoic acid => 2-Methylpropanoyl-CoA. 3-Methyl-2-oxobutanoic acid + CoA + NAD+ <=> 2-Methylpropanoyl-CoA + CO2 + NADH + H+ (R01210, EC 1.2.1.25). Catalysed by dihydrolipoyl dehydrogenase: lpdA.
* 2-Oxobutanoate <=> (S)-2-Aminobutanoate. (S)-2-Aminobutanoate + 2-Oxoglutarate <=> 2-Oxobutanoate + L-Glutamate (R10991, EC 2.6.1.42). Catalysed by branched-chain amino acid aminotransferase: C2E15_12620, C2E15_20425.
* (S)-3-Methyl-2-oxopentanoic acid => (S)-2-Methylbutanoyl-CoA. (S)-3-Methyl-2-oxopentanoic acid + CoA + NAD+ <=> (S)-2-Methylbutanoyl-CoA + CO2 + NADH + H+ (R03171, EC 1.2.1.25). Catalysed by dihydrolipoyl dehydrogenase: lpdA.
* Oxaloacetate <=> L-Aspartate. L-Aspartate + 2-Oxoglutarate <=> Oxaloacetate + L-Glutamate (R00355, EC 2.6.1.1). Catalysed by aspartate aminotransferase: C2E15_07720.
* alpha-Isopropylmalate => (2R,3S)-3-Isopropylmalate. (2R,3S)-3-Isopropylmalate <=> alpha-Isopropylmalate (R10170, EC 4.2.1.33). Catalysed by 3-isopropylmalate/(R)-2-methylmalate dehydratase large subunit: leuC; 3-isopropylmalate/(R)-2-methylmalate dehydratase small subunit: leuD.
* (2R,3S)-3-Isopropylmalate => 4-Methyl-2-oxopentanoate. (2R,3S)-3-Isopropylmalate + NAD+ <=> 4-Methyl-2-oxopentanoate + CO2 + NADH + H+ (R10052, EC 1.1.1.85). Catalysed by 3-isopropylmalate dehydrogenase: leuB.
* 4-Methyl-2-oxopentanoate <=> L-Leucine. L-Leucine + 2-Oxoglutarate <=> 4-Methyl-2-oxopentanoate + L-Glutamate (R01090, EC 2.6.1.42). Catalysed by branched-chain amino acid aminotransferase: C2E15_12620, C2E15_20425.
* 4-Methyl-2-oxopentanoate => 3-Methylbutanoyl-CoA. 4-Methyl-2-oxopentanoate + CoA + NAD+ <=> 3-Methylbutanoyl-CoA + CO2 + NADH + H+ (R01651, EC 1.2.1.25). Catalysed by dihydrolipoyl dehydrogenase: lpdA.
* 2-(2'-Methylthio)ethylmalic acid <=> 3-(2'-Methylthio)ethylmalic acid (R08620, EC 4.2.1.170). Catalysed by 3-isopropylmalate/(R)-2-methylmalate dehydratase large subunit: leuC.
* Links 2-Oxo-5-methylthiopentanoic acid and Homomethionine. 2-Oxo-5-methylthiopentanoic acid + L-Amino acid <=> Homomethionine + 2-Oxo acid (R08622, EC 2.6.1.-). Catalysed by branched-chain amino acid aminotransferase: C2E15_12620, C2E15_20425.
* 2-(3'-Methylthio)propylmalic acid <=> 3-(3'-Methylthio)propylmalic acid (R08624, EC 4.2.1.170). Catalysed by 3-isopropylmalate/(R)-2-methylmalate dehydratase large subunit: leuC.
* Links 2-Oxo-6-methylthiohexanoic acid and Dihomomethionine. 2-Oxo-6-methylthiohexanoic acid + L-Amino acid <=> Dihomomethionine + 2-Oxo acid (R08626, EC 2.6.1.-). Catalysed by branched-chain amino acid aminotransferase: C2E15_12620, C2E15_20425.
* 2-(4'-Methylthio)butylmalic acid <=> 3-(4'-Methylthio)butylmalic acid (R08628, EC 4.2.1.170). Catalysed by 3-isopropylmalate/(R)-2-methylmalate dehydratase large subunit: leuC.
* 2-(5'-Methylthio)pentylmalic acid <=> 3-(5'-Methylthio)pentylmalic acid (R08634, EC 4.2.1.170). Catalysed by 3-isopropylmalate/(R)-2-methylmalate dehydratase large subunit: leuC.
* 2-(6'-Methylthio)hexylmalic acid <=> 3-(6'-Methylthio)hexylmalic acid (R08641, EC 4.2.1.170). Catalysed by 3-isopropylmalate/(R)-2-methylmalate dehydratase large subunit: leuC.
* 2-(7'-Methylthio)heptylmalic acid <=> 3-(7'-Methylthio)heptylmalic acid (R08645, EC 4.2.1.170). Catalysed by 3-isopropylmalate/(R)-2-methylmalate dehydratase large subunit: leuC.

## Modules complete in this genome
* Valine/isoleucine biosynthesis, pyruvate => valine / 2-oxobutanoate => isoleucine (M00019)
* Ornithine biosynthesis, glutamate => ornithine (M00028)
* Citrate cycle, first carbon oxidation, oxaloacetate => 2-oxoglutarate (M00010)
* Citrate cycle, second carbon oxidation, 2-oxoglutarate => oxaloacetate (M00011)
* Leucine biosynthesis, 2-oxoisovalerate => 2-oxoisocaproate (M00432)
* Pyruvate oxidation, pyruvate => acetyl-CoA (M00307)
